Cardiolipin Biosynthesis CL(14:0/22:5(7Z,10Z,13Z,16Z,19Z)/22:5(7Z,10Z,13Z,16Z,19Z)/18:4(6Z,9Z,12Z,15Z)) (SMP0661828)

Organism: Rattus norvegicus
Category: Metabolite Pathway / Metabolic

Summary
Cardiolipin (CL) is an important component of the inner mitochondrial membrane where it constitutes about 20% of the total lipid composition. It is essential for the optimal function of numerous enzymes that are involved in mitochondrial energy metabolism (Wikipedia). Cardiolipin biosynthesis occurs mainly in the mitochondria, but there also exists an alternative synthesis route for CDP-diacylglycerol that takes place in the endoplasmic reticulum. This second route may supplement this pathway. All membrane-localized enzymes are coloured dark green in the image. First, dihydroxyacetone phosphate (or glycerone phosphate) from glycolysis is used by the cytosolic enzyme glycerol-3-phosphate dehydrogenase [NAD(+)] to synthesize sn-glycerol 3-phosphate. Second, the mitochondrial outer membrane enzyme glycerol-3-phosphate acyltransferase esterifies an acyl-group to the sn-1 position of sn-glycerol 3-phosphate to form 1-acyl-sn-glycerol 3-phosphate (lysophosphatidic acid or LPA). Third, the enzyme 1-acyl-sn-glycerol-3-phosphate acyltransferase converts LPA into phosphatidic acid (PA or 1,2-diacyl-sn-glycerol 3-phosphate) by esterifying an acyl-group to the sn-2 position of the glycerol backbone. PA is then transferred to the inner mitochondrial membrane to continue cardiolipin synthesis. Fourth, magnesium-dependent phosphatidate cytidylyltransferase catalyzes the conversion of PA into CDP-diacylglycerol. Fifth, CDP-diacylglycerol--glycerol-3-phosphate 3-phosphatidyltransferase synthesizes phosphatidylglycerophosphate (PGP). Sixth, phosphatidylglycerophosphatase and protein-tyrosine phosphatase dephosphorylates PGP to form phosphatidylglycerol (PG). Last, cardiolipin synthase catalyzes the synthesis of cardiolipin by transferring a phosphatidyl group from a second CDP-diacylglycerol to PG. It requires a divalent metal cation cofactor.

References
PMID 15057822, PMID 22673903, PMID 15489334, PMID 15632090